Cardiolipin Biosynthesis CL(22:5(7Z,10Z,13Z,16Z,19Z)/22:5(7Z,10Z,13Z,16Z,19Z)/16:1(9Z)/20:4(5Z,8Z,11Z,14Z)) (SMP0342211)

Organism: Mus musculus
Category: Metabolite Pathway / Metabolic

Description
Cardiolipin (CL) is an important component of the inner mitochondrial membrane where it constitutes about 20% of the total lipid composition. It is essential for the optimal function of numerous enzymes that are involved in mitochondrial energy metabolism (Wikipedia). Cardiolipin biosynthesis occurs mainly in the mitochondria, but there also exists an alternative synthesis route for CDP-diacylglycerol that takes place in the endoplasmic reticulum. This second route may supplement this pathway. All membrane-localized enzymes are coloured dark green in the image. First, dihydroxyacetone phosphate (or glycerone phosphate) from glycolysis is used by the cytosolic enzyme glycerol-3-phosphate dehydrogenase [NAD(+)] to synthesize sn-glycerol 3-phosphate. Second, the mitochondrial outer membrane enzyme glycerol-3-phosphate acyltransferase esterifies an acyl-group to the sn-1 position of sn-glycerol 3-phosphate to form 1-acyl-sn-glycerol 3-phosphate (lysophosphatidic acid or LPA). Third, the enzyme 1-acyl-sn-glycerol-3-phosphate acyltransferase converts LPA into phosphatidic acid (PA or 1,2-diacyl-sn-glycerol 3-phosphate) by esterifying an acyl-group to the sn-2 position of the glycerol backbone. PA is then transferred to the inner mitochondrial membrane to continue cardiolipin synthesis. Fourth, magnesium-dependent phosphatidate cytidylyltransferase catalyzes the conversion of PA into CDP-diacylglycerol. Fifth, CDP-diacylglycerol--glycerol-3-phosphate 3-phosphatidyltransferase synthesizes phosphatidylglycerophosphate (PGP). Sixth, phosphatidylglycerophosphatase and protein-tyrosine phosphatase dephosphorylates PGP to form phosphatidylglycerol (PG). Last, cardiolipin synthase catalyzes the synthesis of cardiolipin by transferring a phosphatidyl group from a second CDP-diacylglycerol to PG. It requires a divalent metal cation cofactor.

References
PMID 3027100, PMID 3755721, PMID 3015943, PMID 1721057, PMID 16682971, PMID 16141072